Folate Metabolism in an organism or community that the file does not name
Subsystem of iHeri (maureencarey/paradigm), a genome-scale metabolic model of an organism or community that the file does not name. It holds 3 reactions.
The model file names no subsystems; reactions are grouped by the subsystem or pathway that their identifiers have in BiGG, VMH, KEGG or MetaCyc, so a group may be only a fragment of its pathway.

1. Glycine Cleavage System, EC 1.4.4.2, 1.8.1.4, 2.1.2.10
   Glycine + NAD+ + 5,6,7,8-Tetrahydrofolate => CO2 + 5,10-Methylenetetrahydrofolate + NADH + Ammonium  (cytoplasm)

2. Methylenetetrahydrofolate dehydrogenase (NADP), EC 1.5.1.5
   5,10-Methylenetetrahydrofolate + NADP+ <=> 5,10-Methenyltetrahydrofolate + NADPH  (cytoplasm)

3. Formimidoyltransferase cyclodeaminase reversible, EC 4.3.1.4
   5-Formiminotetrahydrofolate + 2 H+ => 5,10-Methenyltetrahydrofolate + Ammonium  (cytoplasm)